Path2Models BMID000000142201: Cyanoamino acid metabolism
Organism: Thioflavicoccus mobilis 8321
5 reactions and 7 genes.
The model assigns no subsystems; reactions are grouped by the KEGG pathway of their KEGG reaction, so a group may be only a fragment of its pathway. Arrows are two-way because the pipeline did not curate directions.

- (6R)-5,10-methylenetetrahydrofolate + H2O + glycine ⇌ L-serine + (6S)-5,6,7,8-tetrahydrofolate in the intracellular. 5,10-Methylenetetrahydrofolate:glycine hydroxymethyltransferase (EC 2.1.2.1), encoded by Thimo_0342 or Thimo_1677.
- H2O + gamma-Glutamyl-beta-cyanoalanine ⇌ H(+) + 3-cyano-L-alaninate + L-glutamate in the intracellular. (5-Glutamyl)-peptide:amino-acid 5-glutamyltransferase (EC 2.3.2.2), encoded by Thimo_2580.
- H2O + gamma-glutamyl-beta-aminopropiononitrile ⇌ β-aminopropionitrile + L-glutamate in the intracellular. gamma-Glutamyl-beta-aminopropiononitrile amidohydrolase (EC 2.3.2.2), encoded by Thimo_2580.
- H(+) + diphosphate(3-) + AMP + L-asparagine zwitterion ⇌ NH4(+) + ATP + L-aspartate(1-) in the intracellular. L-aspartate:ammonia ligase (AMP-forming) (EC 6.3.1.1, 6.3.5.4), encoded by Thimo_0992 or Thimo_1801 or Thimo_3334 or Thimo_3589.
- NH4(+) + L-aspartate(1-) ⇌ L-asparagine zwitterion + H2O in the intracellular. L-Asparagine amidohydrolase (EC 3.5.1.1, 3.5.1.38, 3.5.5.4), encoded by Thimo_0992 or Thimo_1801 or Thimo_3334 or Thimo_3589.